Phosphatidylcholine Biosynthesis PC(18:0/18:1(9Z)) (SMP0070119, PW071135)

Organism: Mus musculus
Category: Metabolite Pathway / Metabolic

Summary
Phosphatidylcholines (PC) are a class of phospholipids that incorporate a phosphocholine headgroup into a diacylglycerol backbone. They are the most abundant phospholipid in eukaryotic cell membranes and has both structural and signalling roles. In eukaryotes, there exist two phosphatidylcholine biosynthesis pathways: the Kennedy pathway and the methylation pathway. The Kennedy pathway begins with the direct phosphorylation of free choline into phosphocholine followed by conversion into CDP-choline and subsequently phosphatidylcholine. It is the major synthesis route in animals. The methylation pathway involves the 3 successive methylations of phosphatidylethanolamine to form phosphatidylcholine. The first reaction of the Kennedy pathway involves the cytosol-localized enzyme choline/ethanolamine kinase catalyzing the conversion of choline into phosphocholine. Second, choline-phosphate cytidylyltransferase, localized to the endoplasmic reticulum membrane, catalyzes the conversion of phosphocholine to CDP-choline. Last, choline/ethanolaminephosphotransferase catalyzes phosphatidylcholine biosynthesis from CDP-choline. It requires either magnesium or manganese ions as cofactors. A parallel Kennedy pathway forms phosphatidylethanolamine from ethanolamine - the only difference being a different enzyme, ethanolamine-phosphate cytidylyltransferase, catalyzing the second step. Phosphatidylethanolamine is also synthesized from phosphatidylserine in the mitochondrial membrane by phosphatidylserine decarboxylase. Phosphatidylethanolamine funnels into the methylation pathway in which phosphatidylethanolamine N-methyltransferase (PEMT) then catalyzes three sequential N-methylation steps to convert phosphatidylethanolamine to phosphatidylcholine. PEMT uses S-adenosyl-L-methionine as a methyl donor.

Proteins
Choline-phosphate cytidylyltransferase A (Pcyt1a, P49586); Ethanolamine-phosphate cytidylyltransferase (Pcyt2, Q922E4); Choline kinase alpha (Chka, O54804); Choline/ethanolaminephosphotransferase 1 (Cept1, Q8BGS7); Phosphatidylethanolamine N-methyltransferase (Pemt, Q61907); Phosphatidylserine decarboxylase proenzyme, mitochondrial (Pisd, Q8BSF4)

Metabolites
Adenosine diphosphate; Adenosine triphosphate; CDP-Choline; CDP-Ethanolamine; Carbon dioxide; Choline; Cytidine monophosphate; Cytidine triphosphate; DG(18:0/18:1(9Z)/0:0); Ethanolamine; Hydrogen Ion; O-Phosphoethanolamine; PC(18:0/18:1(9Z)); PE(18:0/18:1(9Z)); PE-NMe(18:0/18:1(9Z)); PE-NMe2(18:0/18:1(9Z)); PS(18:0/18:1(9Z)); Phosphorylcholine; Pyrophosphate; S-Adenosylhomocysteine; S-Adenosylmethionine

Reactions and transport
1. PS(18:0/18:1(9Z)) => PE(18:0/18:1(9Z)) + Carbon dioxide; catalyst: Phosphatidylserine decarboxylase proenzyme, mitochondrial (Pisd)
2. Transport: PE(18:0/18:1(9Z)) [Endoplasmic Reticulum Membrane] => PE(18:0/18:1(9Z)) [Mitochondrial membrane]
3. Transport: PE(18:0/18:1(9Z)) [Mitochondrial Inner Membrane] => PE(18:0/18:1(9Z)) [Mitochondrial membrane]
4. PE(18:0/18:1(9Z)) + S-Adenosylmethionine => S-Adenosylhomocysteine + PE-NMe(18:0/18:1(9Z)); catalyst: Phosphatidylethanolamine N-methyltransferase (Pemt)
5. PE-NMe(18:0/18:1(9Z)) + S-Adenosylmethionine => PE-NMe2(18:0/18:1(9Z)) + S-Adenosylhomocysteine; catalyst: Phosphatidylethanolamine N-methyltransferase (Pemt); EC 2.1.1.71
6. PE-NMe2(18:0/18:1(9Z)) + S-Adenosylmethionine => S-Adenosylhomocysteine + PC(18:0/18:1(9Z)); catalyst: Phosphatidylethanolamine N-methyltransferase (Pemt); EC 2.1.1.71
7. Transport: PC(18:0/18:1(9Z)) [Endoplasmic Reticulum Membrane] => PC(18:0/18:1(9Z)) [Mitochondrial membrane]
8. Ethanolamine + Adenosine triphosphate => Adenosine diphosphate + Hydrogen Ion + O-Phosphoethanolamine; catalyst: Choline kinase alpha (Chka); EC 2.7.1.82
9. Cytidine triphosphate + O-Phosphoethanolamine => CDP-Ethanolamine + Pyrophosphate; catalyst: Ethanolamine-phosphate cytidylyltransferase (Pcyt2); EC 2.7.7.14
10. DG(18:0/18:1(9Z)/0:0) + CDP-Ethanolamine => Cytidine monophosphate + PE(18:0/18:1(9Z)); catalyst: Choline/ethanolaminephosphotransferase 1 (Cept1)
11. Choline + Adenosine triphosphate => Adenosine diphosphate + Phosphorylcholine; catalyst: Choline kinase alpha (Chka)
12. Cytidine triphosphate + Phosphorylcholine => CDP-Choline + Pyrophosphate; catalyst: Choline-phosphate cytidylyltransferase A (Pcyt1a); EC 2.7.7.15
13. DG(18:0/18:1(9Z)/0:0) + CDP-Choline => Cytidine monophosphate + PC(18:0/18:1(9Z)) + Hydrogen Ion; catalyst: Choline/ethanolaminephosphotransferase 1 (Cept1)

References
PMID 15489334, PMID 21183079, PMID 19468303, PMID 15161093, PMID 12693553